One subsystem of Lactobacillus rhamnosus ATCC 21052 (Tjmoutinho/Lactobacillus), a genome-scale metabolic model of Lacticaseibacillus rhamnosus ATCC 21052: 3 reactions and 8 genes.
The model file names no subsystems; reactions are grouped by the subsystem or pathway that their identifiers have in BiGG, VMH, KEGG or MetaCyc, so a group may be only a fragment of its pathway.

1. ATP:D-fructose-6-phosphate 1-phosphotransferase, EC 2.7.1.11
   ATP + D-fructose-6-phosphate ⇌ ADP + H+ + D-fructose-1,6-bisphosphate  (cytosol)
   Genes: 1002365_._5_._peg_._736 or 1002365_._5_._peg_._266

2. D-Fructose-1,6-bisphosphate 1-phosphohydrolase, EC 3.1.3.11
   H2O + D-fructose-1,6-bisphosphate → Phosphate + D-fructose-6-phosphate  (cytosol)
   Genes: 1002365_._5_._peg_._2325 or 1002365_._5_._peg_._267

3. D-fructose-1,6-bisphosphate D-glyceraldehyde-3-phosphate-lyase (glycerone-phosphate-forming), EC 4.1.2.13
   D-fructose-1,6-bisphosphate ⇌ Glycerone-phosphate + Glyceraldehyde3-phosphate  (cytosol)
   Genes: 1002365_._5_._peg_._509 or 1002365_._5_._peg_._539 or 1002365_._5_._peg_._61 or 1002365_._5_._peg_._860

Subsystem: Methane metabolism